One subsystem of SRR9219933.asm1 (Gibbons-Lab/2021_microbiome_course_data), a genome-scale metabolic model of an organism or community that the file does not name: 6 reactions and 5 genes.
The model file names no subsystems; reactions are grouped by the subsystem or pathway that their identifiers have in BiGG, VMH, KEGG or MetaCyc, so a group may be only a fragment of its pathway.

1. Alpha amylase, EC 3.2.1.1
   Starch -> Dextrin  (extracellular space)
   Genes: k141_45_209

2. Arabinose reductase, EC 1.1.1.2, 1.1.1.21
   L-Arabinose + H+ + NADPH <-> L Arabinitol + NADP+  (cytosol)
   Genes: k141_45_144

3. Alpha N arabinofuranosidase
   Alpha L Arabinan + 3 H2O -> 3 L-Arabinose  (extracellular space)
   Genes: k141_15_29

4. Methyl cis aconitase
   2-Methylcitrate <-> Methylisocitrate  (cytosol)

5. Maltodextrin glucosidase  dextrin
   Dextrin + 2 H2O -> 2 D-Glucose  (cytosol)
   Genes: k141_41_5

6. Tartrate decarboxylase, EC 4.1.1.73
   H+ + L-tartrate -> CO2 + (R)-Glycerate  (cytosol)
   Genes: k141_45_219

Subsystem: Carbohydrates and related molecules